Path2Models BMID000000142695: Carbon fixation in photosynthetic organisms
Organism: Ruminococcus champanellensis (strain DSM 18848 / JCM 17042 / 18P13)
13 reactions and 11 genes.
The model assigns no subsystems; reactions are grouped by the KEGG pathway of their KEGG reaction, so a group may be only a fragment of its pathway. Arrows are two-way because the pipeline did not curate directions.

reaction | equation | compartment | EC | gene rule | PMID
MNXR2184_i: D-fructose-1,6-bisphosphate D-glyceraldehyde-3-phosphate-lyase (glycerone-phosphate-forming) | D-fructofuranose 1,6-bisphosphate(4-) <=> D-glyceraldehyde 3-phosphate + glycerone phosphate | intracellular | 4.1.2.13 | fba [RUM_09960] | -
MNXR2549_i: D-glyceraldehyde-3-phosphate:NAD+ oxidoreductase (phosphorylating) | H(+) + NADH(2-) + 3-phosphonato-D-glyceroyl phosphate(4-) <=> D-glyceraldehyde 3-phosphate + NAD(+) + phosphate | intracellular | 1.2.1.12, 1.2.1.13, 1.2.1.59 | gap [RUM_14330] | -
MNXR5115_i: D-glyceraldehyde-3-phosphate aldose-ketose-isomerase | glycerone phosphate <=> D-glyceraldehyde 3-phosphate | intracellular | 5.3.1.1 | tpiA [RUM_18830] | -
MNXR56324_i: Sedoheptulose-7-phosphate:D-glyceraldehyde-3-phosphate glycolaldehyde transferase | sedoheptulose 7-phosphate(2-) + D-glyceraldehyde 3-phosphate <=> D-xylulose 5-phosphate(2-) + D-ribose 5-phosphate | intracellular | 2.2.1.1 | RUM_RS04330 [RUM_08970] or RUM_RS04335 [RUM_08980] | -
MNXR55894_i: D-ribose-5-phosphate aldose-ketose-isomerase | D-ribulose 5-phosphate(2-) <=> D-ribose 5-phosphate | intracellular | 5.3.1.20, 5.3.1.6 | rpiB [RUM_07990] | -
MNXR35646_i: D-Fructose 6-phosphate:D-glyceraldehyde-3-phosphate glycolaldehyde transferase | D-xylulose 5-phosphate(2-) + D-erythrose 4-phosphate(2-) <=> D-glyceraldehyde 3-phosphate + beta-D-fructofuranose 6-phosphate(2-) | intracellular | 2.2.1.1 | RUM_RS04330 [RUM_08970] or RUM_RS04335 [RUM_08980] | -
MNXR2550_i: D-glyceraldehyde-3-phosphate:NADP+ oxidoreductase (phosphorylating) | H(+) + 3-phosphonato-D-glyceroyl phosphate(4-) + NADPH <=> NADP(+) + D-glyceraldehyde 3-phosphate + phosphate | intracellular | 1.2.1.13, 1.2.1.59 | gap [RUM_14330] | -
MNXR39683_i: D-Fructose-1,6-bisphosphate 1-phosphohydrolase | H2O + D-fructofuranose 1,6-bisphosphate(4-) <=> beta-D-fructofuranose 6-phosphate(2-) + phosphate | intracellular | 3.1.3.11 | pfkA [RUM_16690] or RUM_RS10105 [RUM_20830] | -
MNXR2186_i: Sedoheptulose 1,7-bisphosphate D-glyceraldehyde-3-phosphate-lyase | D-erythrose 4-phosphate(2-) + glycerone phosphate <=> sedoheptulose 1,7-bisphosphate(4-) | intracellular | 4.1.2.-, 4.1.2.13 | fba [RUM_09960] | -
MNXR4189_i: ATP:3-phospho-D-glycerate 1-phosphotransferase | 3-phosphonato-D-glyceroyl phosphate(4-) + ADP <=> 3-phospho-D-glycerate + ATP | intracellular | 2.7.2.3 | RUM_RS09135 [RUM_18820] | -
MNXR4389_i: ATP:pyruvate,phosphate phosphotransferase | pyruvate + ATP + phosphate <=> H(+) + diphosphate(3-) + AMP + phosphoenolpyruvate | intracellular | 2.7.9.1 | ppdK [RUM_04490] | -
MNXR4383_i: ATP:oxaloacetate carboxy-lyase (transphosphorylating;phosphoenolpyruvate-forming) | CO(2) + ADP + phosphoenolpyruvate <=> ATP + oxaloacetate | intracellular | 4.1.1.49 | RUM_RS11030 [RUM_22700] | -
MNXR4381_i: phosphate:oxaloacetate carboxy-lyase (adding phosphate;phosphoenolpyruvate-forming) | H(+) + oxaloacetate + phosphate <=> CO(2) + H2O + phosphoenolpyruvate | intracellular | 4.1.1.31 | RUM_RS11030 [RUM_22700] | -

Genes: fba, gap, tpiA, RUM_RS09135, RUM_RS04330, RUM_RS04335, rpiB, ppdK, RUM_RS11030, pfkA, RUM_RS10105